One subsystem of E. coli iJR904 (bioasp/meneco-pp), a genome-scale metabolic model of an organism or community that the file does not name: 104 reactions.
The model file names no subsystems; reactions are grouped by the subsystem or pathway that their identifiers have in BiGG, VMH, KEGG or MetaCyc, so a group may be only a fragment of its pathway.

reaction | equation | compartment | EC | gene rule | PMID
Acyl-carrier protein synthase | Apoprotein + Coenzyme A → H+ + ACP + Adenosine 3',5'-bisphosphate | cytosol | 2.7.8.7 | - | -
4-amino-4-deoxychorismate synthase | Chorismate + gln-L → glu-L + 4-amino-4-deoxychorismate | cytosol | 2.6.1.85 | - | -
Dihydrofolate synthase | ATP C10H12N5O13P3 + Dihydropteroate + glu-L → ADP C10H12N5O10P2 + 7,8-Dihydrofolate + Phosphate | cytosol | 6.3.2.12, 6.3.2.17 | - | -
Dihydrofolate reductase | 7,8-Dihydrofolate + H+ + Nicotinamide adenine dinucleotide phosphate - reduced ⇌ Nicotinamide adenine dinucleotide phosphate + 5,6,7,8-Tetrahydrofolate | cytosol | 1.5.1.3 | - | -
Gamma-glutamylcysteine synthetase | ATP C10H12N5O13P3 + cys-L + glu-L → ADP C10H12N5O10P2 + H+ + Gamma-L-Glutamyl-L-cysteine + Phosphate | cytosol | 6.3.2.2 | - | -
Glutathione synthetase | ATP C10H12N5O13P3 + Gamma-L-Glutamyl-L-cysteine + Glycine → Reduced glutathione + ADP C10H12N5O10P2 + H+ + Phosphate | cytosol | 6.3.2.3 | - | -
Glutathione oxidoreductase | Oxidized glutathione + H+ + Nicotinamide adenine dinucleotide phosphate - reduced ⇌ 2 Reduced glutathione + Nicotinamide adenine dinucleotide phosphate | cytosol | 1.8.1.7 | - | -
Glutamyl-tRNA synthetase | ATP C10H12N5O13P3 + glu-L + TRNA (Glu) → Diphosphate + AMP C10H12N5O7P + L-Glutamyl-tRNA(Glu) | cytosol | 6.1.1, 6.1.1.17, 6.1.1.24 | - | -
Glutamyl-tRNA reductase | L-Glutamyl-tRNA(Glu) + H+ + Nicotinamide adenine dinucleotide phosphate - reduced → L-Glutamate 1-semialdehyde + Nicotinamide adenine dinucleotide phosphate + TRNA (Glu) | cytosol | 1.2.1.70 | - | -
O-Phospho-4-hydroxy-L-threonine:2-oxoglutarate aminotransferase | glu-L + 2-Oxo-3-hydroxy-4-phosphobutanoate ⇌ 2-Oxoglutarate + O-Phospho-4-hydroxy-L-threonine | cytosol | 2.6.1.52 | - | -
4-Hydroxy-L-threonine synthase | H2O + O-Phospho-4-hydroxy-L-threonine → 4-Hydroxy-L-threonine + Phosphate | cytosol | 4.2.3, 4.2.3.1 | - | -
Pyridoxine 5'-phosphate synthase | 1-deoxy-D-xylulose 5-phosphate + Nicotinamide adenine dinucleotide + O-Phospho-4-hydroxy-L-threonine → CO2 + H+ + 2 H2O + Phosphate + Pyridoxine 5'-phosphate + Nicotinamide adenine dinucleotide - reduced | cytosol | - | - | -
4-amino-2-methyl-5-phosphomethylpyrimidine synthetase | 5-amino-1-(5-phospho-D-ribosyl)imidazole + H2O → 4 H+ + 4-Amino-2-methyl-5-phosphomethylpyrimidine + 2 Formate | cytosol | - | - | -
Phosphomethylpyrimidine kinase | 4-Amino-2-methyl-5-phosphomethylpyrimidine + ATP C10H12N5O13P3 → ADP C10H12N5O10P2 + 2-Methyl-4-amino-5-hydroxymethylpyrimidine diphosphate | cytosol | 2.7.4.7 | - | -
Thiamine-phosphate diphosphorylase | 2-Methyl-4-amino-5-hydroxymethylpyrimidine diphosphate + 4-Methyl-5-(2-phosphoethyl)-thiazole + H+ → Thiamin monophosphate + Diphosphate | cytosol | 2.5.1.3 | - | -
Aspartate 1-decarboxylase | asp-L + H+ → CO2 + ala-B | cytosol | 4.1.1.11, 4.1.1.15 | - | -
L-aspartate oxidase | asp-L + Fumarate → Succinate + Iminoaspartate | cytosol | 1.5.99 | - | -
Quinolinate synthase | Dihydroxyacetone phosphate + Iminoaspartate → H+ + 2 H2O + Quinolinate + Phosphate | cytosol | 2.5.1.72 | - | -
Nicotinate-nucleotide diphosphorylase (carboxylating) | 2 H+ + 5-Phospho-alpha-D-ribose 1-diphosphate + Quinolinate → CO2 + Diphosphate + Nicotinate D-ribonucleotide | cytosol | 2.4.2.19 | - | -
Nicotinate-nucleotide dimethylbenzimidazole phosphoribosyltransferase | 5,6-Dimethylbenzimidazole + Nicotinate D-ribonucleotide → H+ + Nicotinate + N1-(5-Phospho-alpha-D-ribosyl)-5,6-dimethylbenzimidazole | cytosol | 2.4.2.21 | - | -
Alpha-ribazole 5-phosphate phosphatase | N1-(5-Phospho-alpha-D-ribosyl)-5,6-dimethylbenzimidazole + H2O → N1-(alpha-D-ribosyl)-5,6-dimethylbenzimidazole + Phosphate | cytosol | 3.1.3.73 | - | -
Adenosylcobalamin 5'-phosphate synthase | Adenosine-GDP-cobinamide + N1-(alpha-D-ribosyl)-5,6-dimethylbenzimidazole → H+ + GMP C10H12N5O8P + Adenosylcobalamin | cytosol | 2.7.8.26 | - | -
Cob(I)alamin adenosyltransferase | ATP C10H12N5O13P3 + Cob(I)alamin + H2O ⇌ Adenosylcobalamin + Diphosphate + Phosphate | cytosol | 2.5.1.17 | - | -
Nicotinic acid mononucleotide pyrophosphorylase | ATP C10H12N5O13P3 + H2O + Nicotinate + 5-Phospho-alpha-D-ribose 1-diphosphate → ADP C10H12N5O10P2 + Diphosphate + Phosphate + Nicotinate D-ribonucleotide | cytosol | 6.3.4.21 | - | -
L-aspartate oxidase | asp-L + O2 → Hydrogen peroxide + Iminoaspartate | cytosol | 1.4.3.16 | - | -
Biotin sulfoxide reductase | D-biotin d-sulfoxide + H+ + Nicotinamide adenine dinucleotide phosphate - reduced → Nicotinamide adenine dinucleotide phosphate + H2O + Biotin | cytosol | 1.-.-.- | - | -
Biotin synthase (ala-L producing) | cys-L + Dethiobiotin ⇌ 2 H+ + ala-L + Biotin | cytosol | - | - | -
Alanine transaminase | ala-L + Pyridoxal 5'-phosphate → Pyruvate + Pyridoxamine 5'-phosphate | cytosol | - | - | -
Pyridoxamine 5'-phosphate oxidase | H2O + O2 + Pyridoxamine 5'-phosphate → Hydrogen peroxide + Pyridoxal 5'-phosphate + Ammonium | cytosol | 1.4.3.5 | - | -
D-alanine transaminase | ala-D + Pyridoxal 5'-phosphate → Pyruvate + Pyridoxamine 5'-phosphate | cytosol | - | - | -
1-deoxy-D-xylulose 5-phosphate synthase | Glyceraldehyde 3-phosphate + H+ + Pyruvate → CO2 + 1-deoxy-D-xylulose 5-phosphate | cytosol | 2.2.1.7 | - | -
1-deoxy-D-xylulose reductoisomerase | 1-deoxy-D-xylulose 5-phosphate + H+ + Nicotinamide adenine dinucleotide phosphate - reduced → Nicotinamide adenine dinucleotide phosphate + 2-C-methyl-D-erythritol 4-phosphate | cytosol | 1.1.1.267 | - | -
2-C-methyl-D-erythritol 4-phosphate cytidylyltransferase | 2-C-methyl-D-erythritol 4-phosphate + CTP C9H12N3O14P3 + H+ → 4-(cytidine 5'-diphospho)-2-C-methyl-D-erythritol + Diphosphate | cytosol | 2.7.7.60 | - | -
4-(cytidine 5'-diphospho)-2-C-methyl-D-erythritol kinase | 4-(cytidine 5'-diphospho)-2-C-methyl-D-erythritol + ATP C10H12N5O13P3 → ADP C10H12N5O10P2 + H+ + 2-phospho-4-(cytidine 5'-diphospho)-2-C-methyl-D-erythritol | cytosol | 2.7.1.148 | - | -
2-C-methyl-D-erythritol 2,4-cyclodiphosphate synthase | 2-phospho-4-(cytidine 5'-diphospho)-2-C-methyl-D-erythritol → CMP C9H12N3O8P + 2-C-methyl-D-erythritol 2,4-cyclodiphosphate | cytosol | 4.6.1.12 | - | -
Thiazole phosphate synthesis | ATP C10H12N5O13P3 + cys-L + 1-deoxy-D-xylulose 5-phosphate + tyr-L → H+ + 4-Hydroxy-benzyl alcohol + AMP C10H12N5O7P + 4-Methyl-5-(2-phosphoethyl)-thiazole + CO2 + ala-L + H2O + Diphosphate | cytosol | - | - | -
8-amino-7-oxononanoate synthase | ala-L + H+ + Pimeloyl-CoA ⇌ CO2 + Coenzyme A + 8-Amino-7-oxononanoate | cytosol | 2.3.1.47 | - | -
Adenosylmethionine-8-amino-7-oxononanoate transaminase | 8-Amino-7-oxononanoate + S-Adenosyl-L-methionine ⇌ 7,8-Diaminononanoate + S-Adenosyl-4-methylthio-2-oxobutanoate | cytosol | 2.6.1.62 | - | -
Pyridoxal 5-phosphate phosphatase | H2O + Pyridoxal 5'-phosphate → Pyridoxal + Phosphate | cytosol | 3.1.3.74 | - | -
Cobinamide adenyltransferase | ATP C10H12N5O13P3 + Cobinamide + H2O ⇌ Adenosyl cobinamide + Diphosphate + Phosphate | cytosol | - | - | -
Adenosyl cobinamide kinase | Adenosyl cobinamide + ATP C10H12N5O13P3 → ADP C10H12N5O10P2 + H+ + Adenosyl cobinamide phosphate | cytosol | 2.7.1.156 | - | -
Adenosyl cobinamide phosphate guanyltransferase | Adenosyl cobinamide phosphate + GTP C10H12N5O14P3 + H+ → Adenosine-GDP-cobinamide + Diphosphate | cytosol | 2.7.7.62 | - | -
Chorismate pyruvate lyase | Chorismate → Pyruvate + 4-Hydroxybenzoate | cytosol | 4.1.3.40 | - | -
3,4-Dihydroxy-2-butanone-4-phosphate synthase | ru5p-D → H+ + 3,4-dihydroxy-2-butanone 4-phosphate + Formate | cytosol | 4.1.99.12 | - | -
2,3-dihydro-2,3-dihydroxybenzoate dehydrogenase | 2,3-Dihydro-2,3-dihydroxybenzoate + Nicotinamide adenine dinucleotide ⇌ H+ + 2,3-Dihydroxybenzoate + Nicotinamide adenine dinucleotide - reduced | cytosol | 1.3.1.28 | - | -
2,3-dihydroxybenzoate adenylate synthase | 2,3-Dihydroxybenzoate + ATP C10H12N5O13P3 ⇌ Diphosphate + (2,3-Dihydroxybenzoyl)adenylate | cytosol | 2.7.7.58 | - | -
Enterochelin synthase | 3 (2,3-Dihydroxybenzoyl)adenylate + 3 L-seryl-AMP → 6 H+ + Enterochelin + 6 AMP C10H12N5O7P | cytosol | - | - | -
Diaminohydroxyphosphoribosylaminopryrimidine deaminase (25drapp) | 2,5-Diamino-6-(ribosylamino)-4-(3H)-pyrimidinone 5'-phosphate + H2O + H+ → 5-Amino-6-(5'-phosphoribosylamino)uracil + Ammonium | cytosol | 3.5.4.26 | - | -
5-amino-6-(5-phosphoribosylamino)uracil reductase | 5-Amino-6-(5'-phosphoribosylamino)uracil + H+ + Nicotinamide adenine dinucleotide phosphate - reduced → Nicotinamide adenine dinucleotide phosphate + 5-Amino-6-(5'-phosphoribitylamino)uracil | cytosol | 1.1.1.193 | - | -
Pyrimidine phosphatase | 5-Amino-6-(5'-phosphoribitylamino)uracil + H2O → 4-(1-D-Ribitylamino)-5-aminouracil + Phosphate | cytosol | 3.1.3.-, 3.1.3.104 | - | -
1-hydroxy-2-methyl-2-(E)-butenyl 4-diphosphate reductase (dmpp) | 1-hydroxy-2-methyl-2-(E)-butenyl 4-diphosphate + H+ + Nicotinamide adenine dinucleotide - reduced → Dimethylallyl diphosphate + H2O + Nicotinamide adenine dinucleotide | cytosol | 1.17.1.2 | - | -
3-Dimethylubiquinonol 3-methyltransferase | 2-Octaprenyl-3-methyl-5-hydroxy-6-methoxy-1,4-benzoquinol + S-Adenosyl-L-methionine → H+ + Ubiquinol-8 + S-Adenosyl-L-homocysteine | cytosol | 2.1.1.64 | - | -
GTP cyclohydrolase I | GTP C10H12N5O14P3 + H2O → 2-Amino-4-hydroxy-6-(erythro-1,2,3-trihydroxypropyl)dihydropteridine triphosphate + Formate | cytosol | 3.5.4.16 | - | -
Dihydroneopterin triphosphate pyrophosphatase | 2-Amino-4-hydroxy-6-(erythro-1,2,3-trihydroxypropyl)dihydropteridine triphosphate + H2O → Dihydroneopterin monophosphate + H+ + Diphosphate | cytosol | 3.6.1.67 | - | -
Dihydroneopterin monophosphate dephosphorylase | Dihydroneopterin monophosphate + H2O → Phosphate + Dihydroneopterin | cytosol | 3.6.1, 3.6.1.- | - | -
Hydroxyethylthiazole kinase | 4-Methyl-5-(2-hydroxyethyl)-thiazole + ATP C10H12N5O13P3 → ADP C10H12N5O10P2 + H+ + 4-Methyl-5-(2-phosphoethyl)-thiazole | cytosol | 2.7.1.50 | - | -
Hydroxymethylbilane synthase | H2O + 4 Porphobilinogen → Hydroxymethylbilane + 4 Ammonium | cytosol | 2.5.1.61, 4.3.1.8 | - | -
Uroporphyrinogen-III synthase | Hydroxymethylbilane → Uroporphyrinogen III + H2O | cytosol | 4.2.1.75 | - | -
Uroporphyrinogen methyltransferase | 2 S-Adenosyl-L-methionine + Uroporphyrinogen III → H+ + Dihydrosirohydrochlorin + 2 S-Adenosyl-L-homocysteine | cytosol | 2.1.1.107 | - | -
Sirohydrochlorin dehydrogenase (NAD) | Dihydrosirohydrochlorin + Nicotinamide adenine dinucleotide → H+ + Sirohydrochlorin + Nicotinamide adenine dinucleotide - reduced | cytosol | 1.3.1.76 | - | -
Sirohydrochlorin ferrochelatase | Fe2+ + Sirohydrochlorin → 3 H+ + Siroheme C42H36FeN4O16 | cytosol | 4.99.1.4 | - | -
Uroporphyrinogen decarboxylase (uroporphyrinogen III) | 4 H+ + Uroporphyrinogen III → Coproporphyrinogen III + 4 CO2 | cytosol | 4.1.1.37 | - | -
Coproporphyrinogen oxidase (O2 required) | Coproporphyrinogen III + 2 H+ + O2 → 2 CO2 + 2 H2O + Protoporphyrinogen IX | cytosol | 1.3.3.3 | - | -
Protoporphyrinogen oxidase (aerobic) | 1.5 O2 + Protoporphyrinogen IX → 3 H2O + Protoporphyrin | cytosol | 1.3.3.4 | - | -
Ferrochelatase | Fe2+ + Protoporphyrin → 2 H+ + Protoheme C34H30FeN4O4 | cytosol | 4.99.1.1 | - | -
Heme O synthase | Farnesyl diphosphate + H2O + Protoheme C34H30FeN4O4 → Diphosphate + Heme O C49H56FeN4O5 | cytosol | 2.5.1.- | - | -
Hydroxymethylpyrimidine kinase (ATP) | 4-Amino-5-hydroxymethyl-2-methylpyrimidine + ATP C10H12N5O13P3 → ADP C10H12N5O10P2 + H+ + 4-Amino-2-methyl-5-phosphomethylpyrimidine | cytosol | 2.7.1.49 | - | -
6-hydroxymethyl-dihydropterin pyrophosphokinase | 6-hydroxymethyl dihydropterin + ATP C10H12N5O13P3 → H+ + AMP C10H12N5O7P + 6-hydroxymethyl-dihydropterin pyrophosphate | cytosol | 2.7.6.3 | - | -
Dihydropteroate synthase | 4-Aminobenzoate + 6-hydroxymethyl-dihydropterin pyrophosphate → H+ + Diphosphate + Dihydropteroate | cytosol | 2.5.1.15 | - | -
1-hydroxy-2-methyl-2-(E)-butenyl 4-diphosphate reductase (ipdp) | 1-hydroxy-2-methyl-2-(E)-butenyl 4-diphosphate + H+ + Nicotinamide adenine dinucleotide - reduced → H2O + Isopentenyl diphosphate + Nicotinamide adenine dinucleotide | cytosol | 1.17.1.2 | - | -
Geranyltranstransferase | Geranyl diphosphate + Isopentenyl diphosphate → Farnesyl diphosphate + Diphosphate | cytosol | 2.5.1.10 | - | -
Octaprenyl pyrophosphate synthase | Farnesyl diphosphate + 5 Isopentenyl diphosphate → All-trans-Octaprenyl diphosphate + 5 Diphosphate | cytosol | 2.5.1.90 | - | -
1,4-dihydroxy-2-naphthoate octaprenyltransferase | 1,4-Dihydroxy-2-naphthoate + All-trans-Octaprenyl diphosphate → CO2 + H+ + Diphosphate + 2-Demethylmenaquinone 8 | cytosol | - | - | -
S-adenosylmethione:2-demethylmenaquinone methyltransferase | 2-Demethylmenaquinone 8 + S-Adenosyl-L-methionine → H+ + Menaquinone 8 + S-Adenosyl-L-homocysteine | cytosol | - | - | -
L-aspartate oxidase | asp-L + Menaquinone 8 → Menaquinol 8 + Iminoaspartate | cytosol | - | - | -
Undecaprenyl diphosphate synthase | Farnesyl diphosphate + 8 Isopentenyl diphosphate → Undecaprenyl diphosphate + 8 Diphosphate | cytosol | 2.5.1, 2.5.1.31, 2.5.1. | - | -
3-methyl-2-oxobutanoate hydroxymethyltransferase | 3-Methyl-2-oxobutanoate + H2O + 5,10-Methylenetetrahydrofolate → 5,6,7,8-Tetrahydrofolate + 2-Dehydropantoate | cytosol | 2.1.2.11 | - | -
2-dehydropantoate 2-reductase | 2-Dehydropantoate + H+ + Nicotinamide adenine dinucleotide phosphate - reduced → Nicotinamide adenine dinucleotide phosphate + (R)-Pantoate | cytosol | 1.1.1.169 | - | -
NADP phosphatase | H2O + Nicotinamide adenine dinucleotide phosphate → Phosphate + Nicotinamide adenine dinucleotide | cytosol | 3.1.3.-, 3.1.3.1, 3.1.3.2 | - | -
NAD synthase (nh3) | ATP C10H12N5O13P3 + Deamino-NAD+ + Ammonium → H+ + Diphosphate + Nicotinamide adenine dinucleotide + AMP C10H12N5O7P | cytosol | 6.3.1.5, 6.3.5.1 | - | -
Nicotinamide-nucleotide adenylyltransferase | ATP C10H12N5O13P3 + H+ + NMN C11H14N2O8P → Diphosphate + Nicotinamide adenine dinucleotide | cytosol | 2.7.7.1, 2.7.7.18 | - | -
Nicotinamide-nucleotide amidase | H2O + NMN C11H14N2O8P → Ammonium + Nicotinate D-ribonucleotide | cytosol | 3.5.1.42 | - | -
NMN nucleosidase | H2O + NMN C11H14N2O8P → H+ + Alpha-D-Ribose 5-phosphate + Nicotinamide | cytosol | 3.2.2.14 | - | -
Nicotinamidase | H2O + Nicotinamide → Nicotinate + Ammonium | cytosol | 3.5.1.19 | - | -
Octaprenyl-hydroxybenzoate decarboxylase | 3-Octaprenyl-4-hydroxybenzoate + H+ → CO2 + 2-Octaprenylphenol | cytosol | 4.1.1.98 | - | -
2-Octaprenylphenol hydroxylase | 2-Octaprenylphenol + 0.5 O2 → 2-Octaprenyl-6-hydroxyphenol | cytosol | - | - | -
2-octaprenyl-6-hydroxyphenol methylase | 2-Octaprenyl-6-hydroxyphenol + S-Adenosyl-L-methionine → H+ + 2-Octaprenyl-6-methoxyphenol + S-Adenosyl-L-homocysteine | cytosol | 2.1.1.222 | - | -
2-octaprenyl-6-methoxyphenol hydroxylase | 2-Octaprenyl-6-methoxyphenol + 0.5 O2 → 2-Octaprenyl-6-methoxy-1,4-benzoquinol | cytosol | - | - | -
2-Octaprenyl-6-methoxy-benzoquinol methylase | 2-Octaprenyl-6-methoxy-1,4-benzoquinol + S-Adenosyl-L-methionine → H+ + 2-Octaprenyl-3-methyl-6-methoxy- 1,4-benzoquinol + S-Adenosyl-L-homocysteine | cytosol | 2.1.1.201 | - | -
Erythronate 4-phosphate (4per) dehydrogenase | 4-Phospho-D-erythronate + Nicotinamide adenine dinucleotide ⇌ 2-Oxo-3-hydroxy-4-phosphobutanoate + H+ + Nicotinamide adenine dinucleotide - reduced | cytosol | 1.1.1.290 | - | -
Pantothenate kinase | ATP C10H12N5O13P3 + (R)-Pantothenate → ADP C10H12N5O10P2 + H+ + D-4'-Phosphopantothenate | cytosol | 2.7.1.33 | - | -
Phosphopantothenate-cysteine ligase | D-4'-Phosphopantothenate + CTP C9H12N3O14P3 + cys-L → H+ + N-((R)-4-Phosphopantothenoyl)-L-cysteine + Diphosphate + CMP C9H12N3O8P | cytosol | 6.3.2.5 | - | -
Phosphopantothenoylcysteine decarboxylase | N-((R)-4-Phosphopantothenoyl)-L-cysteine + H+ → CO2 + Pantetheine 4'-phosphate | cytosol | 4.1.1.36 | - | -
Pantetheine-phosphate adenylyltransferase | ATP C10H12N5O13P3 + H+ + Pantetheine 4'-phosphate → Dephospho-CoA + Diphosphate | cytosol | 2.7.7.3 | - | -
Dephospho-CoA kinase | ATP C10H12N5O13P3 + Dephospho-CoA → ADP C10H12N5O10P2 + H+ + Coenzyme A | cytosol | 2.7.1.24 | - | -
Pyridoxamine kinase | ATP C10H12N5O13P3 + Pyridoxamine → Pyridoxamine 5'-phosphate + ADP C10H12N5O10P2 + H+ | cytosol | 2.7.1.35 | - | -
Pyridoxine kinase | ATP C10H12N5O13P3 + Pyridoxine → ADP C10H12N5O10P2 + H+ + Pyridoxine 5'-phosphate | cytosol | 2.7.1.35 | - | -
Riboflavin synthase | 2 6,7-Dimethyl-8-(1-D-ribityl)lumazine → 4-(1-D-Ribitylamino)-5-aminouracil + Riboflavin C17H20N4O6 | cytosol | 2.5.1.9 | - | -
Riboflavin kinase | ATP C10H12N5O13P3 + Riboflavin C17H20N4O6 → ADP C10H12N5O10P2 + H+ + FMN C17H19N4O9P | cytosol | 2.7.1.26 | - | -
FMN adenylyltransferase | ATP C10H12N5O13P3 + FMN C17H19N4O9P + H+ → Diphosphate + Flavin adenine dinucleotide oxidized | cytosol | 2.7.7.2 | - | -
(L-seryl)adenylate synthase | ATP C10H12N5O13P3 + H+ + ser-L ⇌ L-seryl-AMP + Diphosphate | cytosol | - | - | -
2-succinyl-6-hydroxy-2,4-cyclohexadiene 1-carboxylate synthase | Isochorismate + Succinate semialdehyde-thiamin diphosphate anion → Pyruvate + Thiamine diphosphate + 2-Succinyl-6-hydroxy-2,4-cyclohexadiene-1-carboxylate | cytosol | - | - | -
O-succinylbenzoate-CoA synthase | 2-Succinyl-6-hydroxy-2,4-cyclohexadiene-1-carboxylate → O-Succinylbenzoate + H2O | cytosol | 4.2.1.113 | - | -
O-succinylbenzoate-CoA ligase | ATP C10H12N5O13P3 + Coenzyme A + O-Succinylbenzoate → O-Succinylbenzoyl-CoA + Diphosphate + AMP C10H12N5O7P | cytosol | 6.2.1.26 | - | -

Subsystem: Cofactor and Prosthetic Group Biosynthesis